AGORA2 Sarcina nov ERR2221248: CoA synthesis
Organism: Sarcina nov ERR2221248
8 reactions and 6 genes.

1. acyl-carrier protein synthase, EC 2.7.8.7
   apoprotein + Coenzyme A → acyl carrier protein + proton + adenosine 3,5-bismonophosphate(4-)  (cytosol)
   Genes: ERR2221248.contigs.RAST.CDS.2044
   MetaNetX MNXR81542

2. 2 dehydropantoate 2 reductase, EC 1.1.1.169
   2-Dehydropantoate + proton + Nicotinamide adenine dinucleotide phosphate - reduced ⇌ Nicotinamide adenine dinucleotide phosphate + (R)-Pantoate  (cytosol)
   Genes: ERR2221248.contigs.RAST.CDS.286
   MetaNetX MNXR1788

3. Pantothenate Kinase, EC 2.7.1.33
   ATP + (R)-Pantothenate → D-4-Phosphopantothenate + ADP + proton  (cytosol)
   Genes: ERR2221248.contigs.RAST.CDS.2320
   Rhea 16376; KEGG R03018; MetaNetX MNXR103050

4. Phosphopantothenate-Cysteine Ligase, EC 6.3.2.-, 6.3.2.5
   D-4-Phosphopantothenate + ATP + L-cysteine → N-((R)-4-Phosphopantothenoyl)-L-cysteine + AMP + proton + Diphosphate  (cytosol)
   Genes: ERR2221248.contigs.RAST.CDS.1886
   Rhea 25159; KEGG R04230; MetaNetX MNXR103120

5. Phosphopantothenoylcysteine Decarboxylase, EC 4.1.1.36
   N-((R)-4-Phosphopantothenoyl)-L-cysteine + proton → Carbon dioxide + Pantetheine 4-phosphate  (cytosol)
   Genes: ERR2221248.contigs.RAST.CDS.1886 and ERR2221248.contigs.RAST.CDS.1886
   Rhea 16796; KEGG R03269; MetaNetX MNXR103098

6. Phosphopantetheine Adenylyltransferase (Ec 2.7.7.3)
   ATP + proton + Pantetheine 4-phosphate → Dephospho-CoA + Diphosphate  (cytosol)
   Genes: ERR2221248.contigs.RAST.CDS.1904
   MetaNetX MNXR4514

7. Dephospho Coenzyme A Kinase, EC 2.7.1.24
   ATP + Dephospho-CoA → ADP + Coenzyme A + proton  (cytosol)
   Genes: ERR2221248.contigs.RAST.CDS.2237
   Rhea 18248; KEGG R00130; MetaNetX MNXR97762

8. (R)-4-Phosphopantothenate:L-Cysteine Ligase Ec:6.3.2.5
   D-4-Phosphopantothenate + CTP + L-cysteine → N-((R)-4-Phosphopantothenoyl)-L-cysteine + CMP + proton + Diphosphate  (cytosol)
   Genes: ERR2221248.contigs.RAST.CDS.1886
   MetaNetX MNXR4400

Genes: ERR2221248.contigs.RAST.CDS.2044, ERR2221248.contigs.RAST.CDS.2237, ERR2221248.contigs.RAST.CDS.286, ERR2221248.contigs.RAST.CDS.2320, ERR2221248.contigs.RAST.CDS.1886, ERR2221248.contigs.RAST.CDS.1904